Carbon fixation pathways in prokaryotes in Streptococcus macedonicus (strain ACA-DC 198)
Subsystem of Path2Models BMID000000141786, a genome-scale metabolic model of Streptococcus macedonicus (strain ACA-DC 198). It holds 15 reactions and 23 genes.
The model assigns no subsystems; reactions are grouped by the KEGG pathway of their KEGG reaction, so a group may be only a fragment of its pathway. Arrows are two-way because the pipeline did not curate directions.

- H2O + cis-aconitate(3-) ⇌ isocitrate(3-) in the intracellular. isocitrate hydro-lyase (cis-aconitate-forming) (EC 4.2.1.3), encoded by SMA_0651.
- CO(2) + 2-oxoglutarate + NADPH ⇌ NADP(+) + isocitrate(3-) in the intracellular. Isocitrate:NADP+ oxidoreductase (decarboxylating) (EC 1.1.1.42), encoded by SMA_0653.
- (6R)-5,10-methylenetetrahydrofolate + NADP(+) ⇌ (6R)-5,10-methenyltetrahydrofolate + NADPH in the intracellular. 5,10-methylenetetrahydrofolate:NADP+ oxidoreductase (EC 1.5.1.5), encoded by SMA_0581.
- H2O + (6R)-5,10-methenyltetrahydrofolate ⇌ H(+) + 10-formyltetrahydrofolate(2-) in the intracellular. 5,10-Methenyltetrahydrofolate 5-hydrolase (decyclizing) (EC 3.5.4.9, 6.3.4.3), encoded by SMA_0581.
- ATP + formate + (6S)-5,6,7,8-tetrahydrofolate ⇌ 10-formyltetrahydrofolate(2-) + ADP + phosphate in the intracellular. Formate:tetrahydrofolate ligase (ADP-forming) (EC 3.5.4.9, 6.3.4.3), encoded by SMA_1035 or SMA_0032 or SMA_0034.
- H2O + cis-aconitate(3-) ⇌ citrate in the intracellular. citrate hydro-lyase (cis-aconitate-forming) (EC 4.2.1.3, 4.2.1.4), encoded by SMA_0651.
- CoA + citrate + ATP ⇌ acetyl-CoA(4-) + oxaloacetate + ADP + phosphate in the intracellular. acetyl-CoA:oxaloacetate C-acetyltransferase [(pro-S)-carboxymethyl-forming, ADP-phosphorylating] (EC 2.3.3.8, 4.1.3.6), encoded by SMA_0652.
- CoA + acetyl phosphate(2-) ⇌ acetyl-CoA(4-) + phosphate in the intracellular. acetyl-CoA:phosphate acetyltransferase (EC 2.3.1.8), encoded by SMA_0942.
- H(+) + malonyl-CoA(5-) + ADP + phosphate ⇌ acetyl-CoA(4-) + ATP + bicarbonate in the intracellular. Acetyl-CoA:carbon-dioxide ligase (ADP-forming) (EC 6.4.1.2), encoded by SMA_0369 or SMA_0371 or SMA_0372 or SMA_0373.
- H(+) + CO(2) + reduced ferredoxin + acetyl-CoA(4-) ⇌ CoA + oxidized ferredoxin + pyruvate in the intracellular. pyruvate:ferredoxin 2-oxidoreductase (CoA-acetylating) (EC 1.2.7.-, 1.2.7.1), encoded by SMA_0796 or SMA_0797 or SMA_0798 or SMA_0799 or SMA_1854.
- 2 H(+) + CO(2) + 2 reduced ferredoxin + succinyl-CoA(5-) ⇌ CoA + 2 oxidized ferredoxin + 2-oxoglutarate in the intracellular. 2-oxoglutarate:ferredoxin oxidoreductase (decarboxylating) (EC 1.2.7.3), encoded by SMA_0799.
- H2O + pyruvate + ATP ⇌ 2 H(+) + AMP + phosphoenolpyruvate + phosphate in the intracellular. ATP:pyruvate,water phosphotransferase (EC 2.7.9.2), encoded by SMA_0902.
- H(+) + oxaloacetate + phosphate ⇌ CO(2) + H2O + phosphoenolpyruvate in the intracellular. phosphate:oxaloacetate carboxy-lyase (adding phosphate;phosphoenolpyruvate-forming) (EC 4.1.1.31), encoded by SMA_1525 or SMA_0690 or SMA_0692.
- acetyl phosphate(2-) + ADP ⇌ acetate + ATP in the intracellular. ATP:acetate phosphotransferase (EC 2.7.2.1, 2.7.2.15), encoded by SMA_0100.
- H(+) + succinate(2-) + FAD ⇌ H(+) + FADH2 + fumarate(2-) in the intracellular. Succinate:(acceptor) oxidoreductase (EC 1.3.5.1, 1.3.99.1), encoded by SMA_1833.

Genes: SMA_0651, SMA_0942, SMA_0100, SMA_0653, SMA_1525, SMA_0690, SMA_0692, SMA_0369, SMA_0371, SMA_0372, SMA_0373, SMA_1833, SMA_0581, SMA_1035, SMA_0032, SMA_0034, SMA_0796, SMA_0797, SMA_0798, SMA_0799, SMA_1854, SMA_0652, SMA_0902